# Shigellosis - Enterobacter hormaechei subsp. steigerwaltii
KEGG pathway ecly05131
Organism: Enterobacter hormaechei subsp. steigerwaltii (Prokaryotes > Bacteria > Enterobacteria > Enterobacter)
Genes are placed on KEGG's reference pathway by orthology. The organism may not use every step.
Class: Human Diseases > Infectious disease: bacterial

Shigellosis, or bacillary dysentery, is an intestinal infection caused by Shigella, a genus of enterobacteria. Shigella are potential food-borne pathogens that are capable of colonizing the intestinal epithelium by exploiting epithelial-cell functions and circumventing the host innate immune response. During basolateral entry into the host-cell cytoplasm, Shigella deliver a subset of effectors into the host cells through the type III secretion system. The effectors induce membrane ruffling through the stimulation of the Rac1-WAVE-Arp2/3 pathway, enabling bacterial entry into the epithelial cells. During multiplication within the cells, Shigella secrete another subset of effectors. VirG induces actin polymerization at one pole of the bacteria, allowing the bacteria to spread intracellularly and to infect adjacent cells. OspF, OspG and IpaH(9.8) downregulate the production of proinflammatory cytokines such as IL-8, helping bacteria circumvent the innate immune response.

## Genes
  LI62_15375: flagellin [K02406]
  LI62_18625: flagellin [K02406]
  LI62_00615: fimbrial protein [K07345]
  LI62_00735: fimbrial protein [K07345]
  LI62_04420: major fimbrial protein StkA [K07345]
  LI62_04480: fimbrial protein [K07345]
  fimA (LI62_05835): type-1 fimbrial protein subunit A [K07345]
  LI62_07540: ferrous iron transporter B [K07345]
  LI62_10065: ferrous iron transporter B [K07345]
  LI62_10080: fimbrial protein [K07345]
  LI62_21455: fimbrial protein [K07345]
  LI62_24010: pilus assembly protein FimA [K07345]
  LI62_24025: fimbrial protein [K07345]
  lpfA (LI62_24860): fimbrial protein [K07345]
